Path2Models BMID000000141749: Arachidonic acid metabolism
Organism: Chromohalobacter salexigens (strain DSM 3043 / ATCC BAA-138 / NCIMB 13768)
4 reactions and 6 genes.
The model assigns no subsystems; reactions are grouped by the KEGG pathway of their KEGG reaction, so a group may be only a fragment of its pathway. Arrows are two-way because the pipeline did not curate directions.

1. Glutathione: 15-HPETE oxidoreductase, EC 1.11.1.9
   15(S)-HPETE(1-) + 2 glutathione <=> glutathione disulfide(2-) + H2O + 15(S)-HETE(1-)  (intracellular)
   Genes: CSAL_RS14295

2. Glutathione: 5-HPETE oxidoreductase, EC 1.11.1.9
   2 glutathione + 5(S)-HPTE <=> glutathione disulfide(2-) + H2O + 5-hydroxy-6E,8Z,11Z,14Z-icosatetraenoate  (intracellular)
   Genes: CSAL_RS14295

3. Phosphatidylcholine 2-acylhydrolase, EC 3.1.1.4
   arachidonate + 1-acylglycerophosphocholine <=> a 1,2-diacyl-sn-glycero-3-phosphocholine + H2O  (intracellular)
   Genes: CSAL_RS07340

4. (5-Glutamyl)-peptide:amino-acid 5-glutamyltransferase, EC 2.3.2.2
   H(+) + an L-amino acid + leukotriene C4 <=> 5-L-glutamyl amino acid + leukotriene D4  (intracellular)
   Genes: CSAL_RS08820 or ggt or MetaCyc_GCJW_2009_MONOMER or MetaCyc_GCJW_2598_MONOMER